1460650.0 (lanl/friendlyNets): Transport
Organism: Bacillus sp. JCM 19056
132 reactions and 175 genes.
The model file names no subsystems; reactions are grouped by the subsystem or pathway that their identifiers have in BiGG, VMH, KEGG or MetaCyc, so a group may be only a fragment of its pathway.

1. Transport of dicarboxylates, extracellular, EC 2.A.56.-.-
   H+ [extracellular space] + Fumarate [extracellular space] <=> Fumarate [cytosol] + H+ [cytosol]
   Genes: WP_058906576.1 or WP_077721830.1

2. nitrite transport in via proton symport, reversible
   Nitrite [extracellular space] + H+ [extracellular space] <=> Nitrite [cytosol] + H+ [cytosol]
   Genes: WP_044052814.1

3. Nitrate reductase (Menaquinol-8) (periplasm)
   2 H+ [cytosol] + Nitrate [cytosol] + Menaquinol 8 [cytosol] <=> H2O [cytosol] + 2 H+ [extracellular space] + Nitrite [cytosol] + Menaquinone 8 [cytosol]
   Genes: WP_176283106.1 or (WP_044052817.1 and WP_176283586.1 and WP_024085917.1 and WP_176283587.1)

4. Nitrate reductase cytochrome-c type (2 protons translocated)
   Cytochrome-C-red [cytosol] + 3 H+ [extracellular space] + Nitrate [cytosol] <=> Cytochrome-C-ox [cytosol] + H2O [cytosol] + Nitrite [cytosol]
   Genes: WP_076851415.1 or WP_176283106.1 or WP_176283586.1 or WP_044052817.1 or WP_176283587.1 or WP_024085917.1

5. hydrogenase (ubiquinone-8: 2 protons) (periplasm), EC 1.18.99.1
   H2 [cytosol] + Ubiquinone-8 [cytosol] + 2 H+ [cytosol] => Ubiquinol-8 [cytosol] + 2 H+ [extracellular space]
   Genes: WP_014306093.1 or WP_070082728.1

6. Transport of succinate, extracellular, EC 2.A.56.-.-
   Succinate [extracellular space] + H+ [extracellular space] <=> Succinate [cytosol] + H+ [cytosol]
   Genes: WP_058906576.1 or WP_077721830.1

7. L-methionine R-oxide transport via ABC system
   L-methionine R-oxide [extracellular space] + H2O [cytosol] + ATP [cytosol] => L-methionine R-oxide [cytosol] + ADP [cytosol] + Phosphate [cytosol] + H+ [cytosol]
   Genes: WP_003151851.1 and (WP_003151853.1 or WP_176283213.1)

8. Lead (Pb+2) ABC transporter
   Pb [cytosol] + H2O [cytosol] + ATP [cytosol] => Pb [extracellular space] + ADP [cytosol] + Phosphate [cytosol] + H+ [cytosol]
   Genes: WP_077722135.1 or WP_176283527.1

9. arsenobetaine transport in via proton symport
   ARSENOBETAINE [extracellular space] + H+ [extracellular space] <=> ARSENOBETAINE [cytosol] + H+ [cytosol]
   Genes: WP_012118228.1

10. phosphate ABC transporter permease protein
   PPi [cytosol] + H+ [cytosol] => PPi [extracellular space] + H+ [extracellular space]
   Genes: WP_003154805.1

11. salicin transport via PEP:Pyr PTS
   Salicin [extracellular space] + Phosphoenolpyruvate [cytosol] <=> Salicin-6P [cytosol] + Pyruvate [cytosol]
   Genes: WP_007409600.1

12. D-glucosamine transport via PEP:Pyr PTS
   GLUM [extracellular space] + Phosphoenolpyruvate [cytosol] <=> D-Glucosamine phosphate [cytosol] + Pyruvate [cytosol]
   Genes: WP_007409600.1

13. D-fructose transport via PEP:Pyr PTS
   D-Fructose [extracellular space] + Phosphoenolpyruvate [cytosol] <=> D-fructose-1-phosphate [cytosol] + Pyruvate [cytosol]
   Genes: WP_077722150.1 or WP_077722150.1 or WP_007409600.1 or WP_077722150.1

14. mannitol transport via PEP:Pyr PTS
   D-Mannitol [extracellular space] + Phosphoenolpyruvate [cytosol] <=> D-mannitol-1-phosphate [cytosol] + Pyruvate [cytosol]
   Genes: WP_007409600.1 or WP_012116817.1 or WP_014720723.1 or WP_012116817.1 or WP_014720723.1 or WP_012116817.1 or WP_014720723.1

15. maltose transport via PEP:Pyr PTS
   Maltose [extracellular space] + Phosphoenolpyruvate [cytosol] <=> maltose-6-phosphate [cytosol] + Pyruvate [cytosol]
   Genes: WP_007409600.1 or WP_077721948.1 or WP_077721948.1

16. sucrose transport via PEP:Pyr PTS
   Sucrose [extracellular space] + Phosphoenolpyruvate [cytosol] <=> 6-Phosphosucrose [cytosol] + Pyruvate [cytosol]
   Genes: WP_007409600.1 or WP_077723014.1 or WP_077723014.1

17. Galactitol transport via PEP:Pyr PTS
   Dulcose [extracellular space] + Phosphoenolpyruvate [cytosol] <=> Galactitol 1-phosphate [cytosol] + Pyruvate [cytosol]
   Genes: WP_007409600.1

18. N-Acetyl-D-glucosamine transport via PEP:Pyr PTS
   N-Acetyl-D-glucosamine [extracellular space] + Phosphoenolpyruvate [cytosol] <=> Pyruvate [cytosol] + N-Acetyl-D-glucosamine 6-phosphate [cytosol]
   Genes: WP_007409600.1

19. arbutin transport via PEP:Pyr PTS
   Ursin [extracellular space] + Phosphoenolpyruvate [cytosol] <=> Arbutin-6P [cytosol] + Pyruvate [cytosol]
   Genes: WP_007409600.1

20. Lactose transport via PEP:Pyr PTS
   LACT [extracellular space] + Phosphoenolpyruvate [cytosol] <=> Lactose-6-phosphate [cytosol] + Pyruvate [cytosol]
   Genes: WP_176283270.1 or WP_176283269.1 or WP_176283269.1

21. D-sorbitol transport via PEP:Pyr PTS (periplasm)
   Phosphoenolpyruvate [cytosol] + Sorbitol [extracellular space] <=> Sorbitol 6-phosphate [cytosol] + Pyruvate [cytosol]
   Genes: WP_007409600.1

22. D-mannose transport via PEP:Pyr PTS
   D-Mannose [extracellular space] + Phosphoenolpyruvate [cytosol] <=> D-mannose-6-phosphate [cytosol] + Pyruvate [cytosol]
   Genes: WP_176283436.1 or WP_176283436.1 or WP_176283436.1 or WP_007409600.1

23. D-glucose transport via PEP:Pyr PTS
   D-Glucose [extracellular space] + Phosphoenolpyruvate [cytosol] <=> Pyruvate [cytosol] + D-glucose-6-phosphate [cytosol]
   Genes: WP_176283295.1 or WP_176283295.1 or WP_007409600.1 or WP_012117833.1 or WP_176283295.1 or WP_003154654.1

24. trehalose transport via PEP:Pyr PTS
   TRHL [extracellular space] + Phosphoenolpyruvate [cytosol] <=> Pyruvate [cytosol] + Trehalose 6-phosphate [cytosol]
   Genes: WP_007409600.1 or WP_020955500.1 or WP_020955500.1

25. cellobiose transport via PEP:Pyr PTS
   CELB [extracellular space] + Phosphoenolpyruvate [cytosol] <=> Pyruvate [cytosol] + cellobiose 6-phoshate [cytosol]
   Genes: WP_003150867.1 or WP_003150892.1 or WP_176283600.1 or WP_003150863.1

26. N-acetylmuramate transport via PEP:Pyr PTS (periplasm)
   N-Acetylmuramate [extracellular space] + Phosphoenolpyruvate [cytosol] <=> Pyruvate [cytosol] + MurNAc 6-phosphate [cytosol]
   Genes: WP_003156771.1 or WP_003156771.1

27. Cadmium-translocating P-type ATPase, EC 3.6.3.3, 3.6.3.46, 3.A.3.-.-
   Cd2+ [cytosol] + H2O [cytosol] + ATP [cytosol] => Cd2+ [extracellular space] + ADP [cytosol] + Phosphate [cytosol] + H+ [cytosol]
   Genes: WP_077722135.1 or WP_176283527.1

28. cadminum transport out via antiport
   H+ [extracellular space] + K+ [extracellular space] + Cd2+ [cytosol] <=> H+ [cytosol] + K+ [cytosol] + Cd2+ [extracellular space]
   Genes: WP_077721850.1

29. Cob(1)alamin transport via ABC system (periplasm), EC 3.6.3.33
   Cbl [extracellular space] + H2O [cytosol] + ATP [cytosol] => Cbl [cytosol] + ADP [cytosol] + Phosphate [cytosol] + H+ [cytosol]
   Genes: WP_017418938.1 or WP_077722821.1

30. L-sorbitol transport via passive diffusion
   D-Gulitol [extracellular space] <=> D-Gulitol [cytosol]
   Genes: WP_176283150.1

31. calcium transport in/out via proton antiporter, EC 2.A.19.-.-
   Ca2+ [cytosol] + H+ [extracellular space] <=> Ca2+ [extracellular space] + H+ [cytosol]
   Genes: WP_077721939.1

32. glycerol-3-phosphate transport in via proton symport
   Glycerol-3-phosphate [extracellular space] + H+ [extracellular space] <=> H+ [cytosol] + Glycerol-3-phosphate [cytosol]
   Genes: WP_003156725.1

33. L-arabinose transport via proton symport
   L-Arabinose [extracellular space] + H+ [extracellular space] <=> L-Arabinose [cytosol] + H+ [cytosol]
   Genes: WP_003151605.1

34. chromate transport out via proton antiport, EC 2.A.51.-.-
   chromate [cytosol] + H+ [extracellular space] <=> chromate [extracellular space] + H+ [cytosol]
   Genes: WP_025853576.1 or WP_077722957.1

35. oligopeptide-transporting ATPase, EC 3.6.3.23, 3.A.1.5.-
   Cys-Gly [extracellular space] + H2O [cytosol] + ATP [cytosol] => Cys-Gly [cytosol] + ADP [cytosol] + Phosphate [cytosol] + H+ [cytosol]
   Genes: WP_024085201.1 or WP_014304864.1 or WP_146283600.1

36. transport of (r)-3-hydroxybutanoate [extraorganism-cytosol](passive)
   (R)-3-Hydroxybutanoate [extracellular space] <=> (R)-3-Hydroxybutanoate [cytosol]
   Genes: WP_077722407.1

37. Ammonia transport via diffusion
   NH3 [extracellular space] <=> NH3 [cytosol]
   Genes: WP_003151223.1

38. D-sorbitol transport in via proton symport
   Sorbitol [extracellular space] + H+ [extracellular space] <=> Sorbitol [cytosol] + H+ [cytosol]
   Genes: WP_176283150.1

39. arginine/ornithine antiporter (periplasm)
   L-Arginine [extracellular space] + Ornithine [cytosol] <=> Ornithine [extracellular space] + L-Arginine [cytosol]
   Genes: WP_071392268.1

40. ARGt2
   L-Arginine [extracellular space] + H+ [extracellular space] <=> L-Arginine [cytosol] + H+ [cytosol]
   Genes: WP_176283628.1

41. nickel transport via ABC system, EC 3.6.3.24, 7.2.2.i
   Ni2+ [extracellular space] + H2O [cytosol] + ATP [cytosol] => Ni2+ [cytosol] + ADP [cytosol] + Phosphate [cytosol] + H+ [cytosol]
   Genes: WP_052585569.1 or WP_176283207.1

42. hexanesulfonate transport via ABC system
   hexanesulfonate [extracellular space] + H2O [cytosol] + ATP [cytosol] => hexanesulfonate [cytosol] + ADP [cytosol] + Phosphate [cytosol] + H+ [cytosol]
   Genes: WP_007610240.1 or WP_176283210.1 or WP_176283211.1

43. phosphate-transporting ATPase, EC 3.6.3.27, 3.A.1.7.-, 7.3.2.1
   Phosphate [extracellular space] + H2O [cytosol] + ATP [cytosol] => ADP [cytosol] + 2 Phosphate [cytosol] + H+ [cytosol]
   Genes: WP_176283426.1 or WP_070082116.1 or WP_077721712.1 or WP_031378757.1 or WP_014418670.1 or WP_003151975.1 or WP_017418153.1 or WP_007612605.1 or WP_012117998.1

44. Proline-specific permease
   GABA [extracellular space] + H+ [extracellular space] <=> GABA [cytosol] + H+ [cytosol]
   Genes: WP_176283158.1

45. nonpolar-amino-acid-transporting ATPase, EC 3.6.3.22
   L-Methionine [extracellular space] + H2O [cytosol] + ATP [cytosol] => ADP [cytosol] + Phosphate [cytosol] + L-Methionine [cytosol] + H+ [cytosol]
   Genes: WP_003151850.1 or (WP_003151851.1 and (WP_003151853.1 or WP_176283213.1))

46. cytochrome oxidase bo3 (ubiquinol-8: 2.5 protons)
   0.5 O2 [cytosol] + 2.5 H+ [cytosol] + Ubiquinol-8 [cytosol] => H2O [cytosol] + 2.5 H+ [extracellular space] + Ubiquinone-8 [cytosol]
   Genes: ((WP_176283494.1 or WP_003150830.1) and (WP_014306093.1 or WP_070082728.1)) or WP_003152571.1

47. Transport of citrate, extracellular, EC 2.A.1.6.-
   Citrate [extracellular space] + H+ [extracellular space] <=> Citrate [cytosol] + H+ [cytosol]
   Genes: WP_077723043.1 or WP_003155615.1 or WP_014306094.1

48. Choline ABC transport
   Choline sulfate [extracellular space] + H2O [cytosol] + ATP [cytosol] => Choline sulfate [cytosol] + ADP [cytosol] + Phosphate [cytosol] + H+ [cytosol]
   Genes: WP_062623563.1 or WP_077722856.1

49. choline transport via ABC system
   Choline [extracellular space] + H2O [cytosol] + ATP [cytosol] => ADP [cytosol] + Phosphate [cytosol] + H+ [cytosol] + Choline [cytosol]
   Genes: WP_238703893.1 or WP_102422576.1 or WP_003151654.1 or WP_077722855.1 or WP_154303066.1 or WP_017418896.1 or WP_062623563.1 or WP_077722856.1

50. FE3t4
   fe3 [extracellular space] => fe3 [cytosol]
   Genes: WP_003150911.1 and WP_176283598.1

51. Transport of deoxycytidine, extracellular
   Deoxycytidine [extracellular space] + H+ [extracellular space] <=> H+ [cytosol] + Deoxycytidine [cytosol]
   Genes: WP_024085753.1 or WP_004393280.1 or WP_003150774.1

52. ethanesulfonate transport via ABC system
   ethanesulfonate [extracellular space] + H2O [cytosol] + ATP [cytosol] => ethanesulfonate [cytosol] + ADP [cytosol] + Phosphate [cytosol] + H+ [cytosol]
   Genes: WP_007610240.1 or WP_176283210.1 or WP_176283211.1

53. D-xylose transport in via proton symport
   Xylose [extracellular space] + H+ [extracellular space] <=> H+ [cytosol] + Xylose [cytosol]
   Genes: WP_003151605.1 or WP_176283335.1

54. ferrichrome transport via ABC system
   Ferrichrome [extracellular space] + H2O [cytosol] + ATP [cytosol] => Ferrichrome [cytosol] + ADP [cytosol] + Phosphate [cytosol] + H+ [cytosol]
   Genes: WP_025853649.1 or WP_025853867.1 or WP_015388471.1

55. D-methionine transport via ABC system, EC 7.4.2.j
   D-Methionine [extracellular space] + H2O [cytosol] + ATP [cytosol] => D-Methionine [cytosol] + ADP [cytosol] + Phosphate [cytosol] + H+ [cytosol]
   Genes: WP_003151851.1 and (WP_003151853.1 or WP_176283213.1)

56. Aspartate-H+ symport
   L-Aspartate [extracellular space] + H+ [extracellular space] <=> L-Aspartate [cytosol] + H+ [cytosol]
   Genes: WP_003155211.1 or WP_024084845.1 or WP_024084845.1 or WP_007409293.1

57. Butyro-betaine ABC transport
   Butyro-betaine [extracellular space] + H2O [cytosol] + ATP [cytosol] => Butyro-betaine [cytosol] + ADP [cytosol] + Phosphate [cytosol] + H+ [cytosol]
   Genes: WP_176283100.1 and WP_007409051.1 and WP_069448531.1

58. Gly-Cys ABC transporters, EC 3.A.1.5.-
   Gly-Cys [extracellular space] + H2O [cytosol] + ATP [cytosol] => ADP [cytosol] + Phosphate [cytosol] + H+ [cytosol] + Gly-Cys [cytosol]
   Genes: WP_176283209.1 or WP_017417453.1 or WP_025851953.1 or WP_071391950.1 or WP_029325950.1 or WP_061890535.1 or WP_176283208.1 or WP_176283283.1

59. Xanthine ion-coupled transport, EC 2.A.40.-.-
   XAN [extracellular space] + H+ [extracellular space] <=> H+ [cytosol] + XAN [cytosol]
   Genes: WP_003150968.1 or WP_014305276.1

60. allantoin transport in via proton symport
   Allantoin [extracellular space] + H+ [extracellular space] <=> H+ [cytosol] + Allantoin [cytosol]
   Genes: WP_102422818.1

61. riboflavin transport in via proton symport
   Riboflavin [extracellular space] + H+ [extracellular space] <=> H+ [cytosol] + Riboflavin [cytosol]
   Genes: WP_003153402.1

62. Heme transport via ABC system
   Heme [extracellular space] + H2O [cytosol] + ATP [cytosol] => ADP [cytosol] + Phosphate [cytosol] + Heme [cytosol] + H+ [cytosol]
   Genes: WP_015388471.1

63. D-galactose transport in via proton symport
   Galactose [extracellular space] + H+ [extracellular space] <=> Galactose [cytosol] + H+ [cytosol]
   Genes: WP_003151605.1

64. cytosine transport in via proton symport
   Cytosine [extracellular space] + H+ [extracellular space] <=> Cytosine [cytosol] + H+ [cytosol]
   Genes: WP_014306090.1

65. Na+ Glutamine symporter
   L-Glutamine [extracellular space] + Na+ [extracellular space] <=> L-Glutamine [cytosol] + Na+ [cytosol]
   Genes: WP_014304265.1

66. D-galactonate transport via proton symport (periplasm)
   D-Galactonate [extracellular space] + H+ [extracellular space] <=> D-Galactonate [cytosol] + H+ [cytosol]
   Genes: WP_032857845.1

67. Na+/malate symporter
   L-Malate [extracellular space] + Na+ [extracellular space] <=> L-Malate [cytosol] + Na+ [cytosol]
   Genes: WP_015417012.1

68. Maltose permease MAL31, EC 2.A.56.-.-
   H+ [extracellular space] + L-Malate [extracellular space] <=> H+ [cytosol] + L-Malate [cytosol]
   Genes: WP_015417012.1 or WP_014306094.1

69. Maltose-ABC transport, EC 3.6.3.18, 3.6.3.19, 3.A.1.1.-
   H2O [cytosol] + ATP [cytosol] + Maltose [extracellular space] => ADP [cytosol] + Phosphate [cytosol] + H+ [cytosol] + Maltose [cytosol]
   Genes: WP_003151895.1 or WP_044052922.1

70. L-lactate reversible transport via proton symport
   L-Lactate [extracellular space] + H+ [extracellular space] <=> H+ [cytosol] + L-Lactate [cytosol]
   Genes: WP_176283541.1

71. Isethionate transport via ABC system
   Isethionate [extracellular space] + H2O [cytosol] + ATP [cytosol] => Isethionate [cytosol] + ADP [cytosol] + Phosphate [cytosol] + H+ [cytosol]
   Genes: WP_007610240.1 or WP_176283210.1 or WP_176283211.1

72. butanesulfonate transport via ABC system
   butanesulfonate [extracellular space] + H2O [cytosol] + ATP [cytosol] => ADP [cytosol] + Phosphate [cytosol] + H+ [cytosol] + butanesulfonate [cytosol]
   Genes: WP_007610240.1 or WP_176283210.1 or WP_176283211.1

73. L-lysine transport in via proton symport (periplasm)
   L-Lysine [extracellular space] + H+ [extracellular space] <=> L-Lysine [cytosol] + H+ [cytosol]
   Genes: WP_176283429.1

74. Glycine betaine transport via ABC system, EC 3.A.1.12.-
   BET [extracellular space] + H2O [cytosol] + ATP [cytosol] => ADP [cytosol] + Phosphate [cytosol] + H+ [cytosol] + BET [cytosol]
   Genes: (WP_176283100.1 and WP_007409051.1 and WP_069448531.1) or WP_069448531.1

75. Glycine betaine transport via proton symport, reversible, EC 2.A.1.6.-
   H+ [extracellular space] + BET [extracellular space] <=> H+ [cytosol] + BET [cytosol]
   Genes: WP_060563133.1 or WP_012118228.1

76. Inorganic phosphate transporter, EC 2.A.20.-.-
   Phosphate [cytosol] + H+ [cytosol] => Phosphate [extracellular space] + H+ [extracellular space]
   Genes: WP_003154805.1

77. L-tryptophan transport in via proton symport, EC 2.A.3.1.-
   L-Tryptophan [extracellular space] + H+ [extracellular space] <=> L-Tryptophan [cytosol] + H+ [cytosol]
   Genes: WP_069013599.1

78. formate transport in via proton symport
   Formate [extracellular space] + H+ [extracellular space] <=> Formate [cytosol] + H+ [cytosol]
   Genes: WP_007408225.1

79. sulfate-transporting ATPase, EC 3.6.3.25
   Sulfate [extracellular space] + H2O [cytosol] + ATP [cytosol] => ADP [cytosol] + Phosphate [cytosol] + Sulfate [cytosol] + H+ [cytosol]
   Genes: WP_060674487.1 and WP_060674489.1 and WP_176283182.1 and WP_063174337.1

80. sulfate transport in via proton symport, EC 2.A.53.-.-
   Sulfate [extracellular space] + H+ [extracellular space] <=> Sulfate [cytosol] + H+ [cytosol]
   Genes: WP_003154367.1 or WP_014305896.1 or WP_024084805.1

81. Proton sodium antiport
   H+ [cytosol] + Na+ [extracellular space] <=> H+ [extracellular space] + Na+ [cytosol]
   Genes: WP_229153915.1 or (WP_021494320.1 and (WP_077722834.1 or WP_077722061.1)) or WP_077722834.1 or WP_077722061.1

82. manganese transport in via proton symport, EC 2.A.55.-.-
   Mn2+ [extracellular space] + H+ [extracellular space] => Mn2+ [cytosol] + H+ [cytosol]
   Genes: WP_088005335.1

83. cobalt (Co+2) transport via diffusion (extracellular to periplasm)
   Co2+ [cytosol] <=> Co2+ [extracellular space]
   Genes: WP_003155549.1 or WP_003153082.1

84. arsenobetaine transport in via ABC system
   H2O [cytosol] + ATP [cytosol] + ARSENOBETAINE [extracellular space] => ADP [cytosol] + Phosphate [cytosol] + H+ [cytosol] + ARSENOBETAINE [cytosol]
   Genes: WP_176283100.1 and WP_007409051.1 and WP_069448531.1

85. L-methionine S-oxide transport via ABC system
   L-Methionine S-oxide [extracellular space] + H2O [cytosol] + ATP [cytosol] => ADP [cytosol] + Phosphate [cytosol] + H+ [cytosol] + L-Methionine S-oxide [cytosol]
   Genes: WP_003151851.1 and (WP_003151853.1 or WP_176283213.1)

86. Transport of a-ketoglutarate, extracellular, EC 2.A.1.6.-
   2-Oxoglutarate [extracellular space] + H+ [extracellular space] <=> 2-Oxoglutarate [cytosol] + H+ [cytosol]
   Genes: WP_015417012.1 or WP_014305179.1

87. Mercury (Hg+2) ABC transporter (periplasm)
   Hg2+ [cytosol] + H2O [cytosol] + ATP [cytosol] => Hg2+ [extracellular space] + ADP [cytosol] + Phosphate [cytosol] + H+ [cytosol]
   Genes: WP_077722135.1 or WP_176283527.1

88. D-malate transport in via proton symport
   D-Malate [extracellular space] + H+ [extracellular space] <=> H+ [cytosol] + D-Malate [cytosol]
   Genes: WP_058906576.1

89. Fe(III)dicitrate-ABC transport, EC 3.6.3.34, 7.2.2.r
   Fe(III)dicitrate [extracellular space] + H2O [cytosol] + ATP [cytosol] => Fe(III)dicitrate [cytosol] + ADP [cytosol] + Phosphate [cytosol] + H+ [cytosol]
   Genes: WP_032868637.1

90. nitrate transport in via proton symport
   Nitrate [extracellular space] + H+ [extracellular space] <=> H+ [cytosol] + Nitrate [cytosol]
   Genes: WP_044052814.1

91. Nitrate reductase (Ubiquinol-8) (periplasm), EC 1.7.99.4
   2 H+ [cytosol] + Nitrate [cytosol] + Ubiquinol-8 [cytosol] => H2O [cytosol] + 2 H+ [extracellular space] + Nitrite [cytosol] + Ubiquinone-8 [cytosol]
   Genes: WP_044052817.1 and WP_176283586.1 and WP_024085917.1 and WP_176283587.1

92. phosphate transport in/out via three Na+ symporter, EC 2.A.58.-.-
   Phosphate [extracellular space] + 3 Na+ [extracellular space] <=> Phosphate [cytosol] + 3 Na+ [cytosol]
   Genes: WP_176283428.1

93. cytochrome oxidase bd (menaquinol-8: 2 protons) (periplasm)
   0.5 O2 [cytosol] + 2 H+ [cytosol] + Menaquinol 8 [cytosol] => H2O [cytosol] + 2 H+ [extracellular space] + Menaquinone 8 [cytosol]
   Genes: WP_014306093.1 or WP_070082728.1 or WP_003152571.1 or WP_176283494.1 or WP_003150830.1

94. GLUt2
   L-Glutamate [extracellular space] + H+ [extracellular space] <=> L-Glutamate [cytosol] + H+ [cytosol]
   Genes: WP_024084845.1 or WP_003155211.1 or WP_024084845.1

95. monosaccharide-transporting ATPase, EC 3.6.3.17
   D-Ribose [extracellular space] + H2O [cytosol] + ATP [cytosol] => ADP [cytosol] + Phosphate [cytosol] + H+ [cytosol] + D-Ribose [cytosol]
   Genes: WP_007407524.1 or WP_176283574.1 or WP_071392391.1 or WP_176283575.1

96. Hypoxanthine ion-coupled transport
   HYXN [extracellular space] + H+ [extracellular space] <=> H+ [cytosol] + HYXN [cytosol]
   Genes: WP_070082232.1 or WP_003155780.1

97. Crotono-betaine ABC transport
   crotonobetaine [extracellular space] + H2O [cytosol] + ATP [cytosol] => crotonobetaine [cytosol] + ADP [cytosol] + Phosphate [cytosol] + H+ [cytosol]
   Genes: WP_176283100.1 and WP_007409051.1 and WP_069448531.1

98. sulfoacetate transport via ABC system
   Sulfoacetate [extracellular space] + H2O [cytosol] + ATP [cytosol] => ADP [cytosol] + Phosphate [cytosol] + H+ [cytosol] + Sulfoacetate [cytosol]
   Genes: WP_007610240.1 or WP_176283210.1 or WP_176283211.1

99. thiosulfate transport via ABC system, EC 3.6.3.25, 7.3.2.d
   H2S2O3 [extracellular space] + H2O [cytosol] + ATP [cytosol] => ADP [cytosol] + Phosphate [cytosol] + H+ [cytosol] + H2S2O3 [cytosol]
   Genes: WP_176283182.1 or WP_063174337.1

100. Biotin ABC transporter
   BIOT [extracellular space] + H2O [cytosol] + ATP [cytosol] => ADP [cytosol] + Phosphate [cytosol] + H+ [cytosol] + BIOT [cytosol]
   Genes: WP_003155185.1 or WP_003151994.1

101. Vitamin ABC transport
   Vitamin B12 [extracellular space] + H2O [cytosol] + ATP [cytosol] => Vitamin B12 [cytosol] + ADP [cytosol] + Phosphate [cytosol] + H+ [cytosol]
   Genes: WP_017418938.1 or WP_077722821.1

102. methanesulfonate transport via ABC system
   methanesulfonate [extracellular space] + H2O [cytosol] + ATP [cytosol] => ADP [cytosol] + Phosphate [cytosol] + H+ [cytosol] + methanesulfonate [cytosol]
   Genes: WP_007610240.1 or WP_176283210.1 or WP_176283211.1

103. Uracil permease, EC 2.A.40.-.-
   Uracil [extracellular space] + H+ [extracellular space] <=> H+ [cytosol] + Uracil [cytosol]
   Genes: WP_007409727.1 or WP_007409727.1

104. ATP phosphohydrolase (polar-amino-acid-importing), EC 3.6.3.21, 7.4.2.1
   H2O [cytosol] + ATP [cytosol] + L-Glutamine [extracellular space] => ADP [cytosol] + Phosphate [cytosol] + L-Glutamine [cytosol] + H+ [cytosol]
   Genes: WP_094247705.1 or WP_176283441.1 or WP_025649673.1

105. Potassium uptake, EC 1.A.1.-.-
   K+ [extracellular space] <=> K+ [cytosol]
   Genes: WP_060386912.1 or WP_015388541.1

106. thiamine transport via ABC system, EC 7.6.2.p
   Thiamin [extracellular space] + H2O [cytosol] + ATP [cytosol] => ADP [cytosol] + Phosphate [cytosol] + H+ [cytosol] + Thiamin [cytosol]
   Genes: WP_101562941.1 or WP_176283288.1

107. Myo-inositol transporter 1
   L-Inositol [extracellular space] + H+ [extracellular space] <=> H+ [cytosol] + L-Inositol [cytosol]
   Genes: WP_172614489.1 or WP_065180357.1 or WP_176283614.1

108. L-cystine transport via ABC system, EC 3.A.1.3.-
   L-Cystine [extracellular space] + H2O [cytosol] + ATP [cytosol] <=> L-Cystine [cytosol] + ADP [cytosol] + Phosphate [cytosol] + H+ [cytosol]
   Genes: WP_003156373.1 or WP_003156375.1 or WP_015387707.1 or WP_007409997.1 or WP_070082375.1 or WP_025853847.1 or WP_129092000.1 or WP_070082373.1

109. Adenosylcobalamin transport via ABC system (periplasm), EC 3.6.3.33
   Calomide [extracellular space] + H2O [cytosol] + ATP [cytosol] => ADP [cytosol] + Phosphate [cytosol] + H+ [cytosol] + Calomide [cytosol]
   Genes: WP_017418938.1 or WP_077722821.1

110. D-alanyl-D-alanine (DalaDala) transport via ABC system (periplasm), EC 3.6.3.23
   Ala-Ala [extracellular space] + H2O [cytosol] + ATP [cytosol] => ADP [cytosol] + Phosphate [cytosol] + H+ [cytosol] + Ala-Ala [cytosol]
   Genes: WP_024085201.1 or WP_014304864.1 or WP_146283600.1

111. H2Ot5
   H2O [cytosol] => H2O [extracellular space]

112. ATP phosphohydrolase (ferric-ion-transporting), EC 3.6.3.30, 7.2.2.e
   H2O [cytosol] + ATP [cytosol] + fe3 [extracellular space] => ADP [cytosol] + Phosphate [cytosol] + H+ [cytosol] + fe3 [cytosol]

113. O2 transport via diffusion
   O2 [extracellular space] <=> O2 [cytosol]

114. CO2 transporter via diffusion
   CO2 [extracellular space] <=> CO2 [cytosol]

115. Glycogen transport via proton symport
   H+ [extracellular space] + Glycogen [extracellular space] => Glycogen [cytosol] + H+ [cytosol]

116. 1,2 diacylglycerol transport via flipping (periplasm to cytoplasm, n-C18:0)
   1,2-Diacyl-sn-glycerol dioctadecanoyl [extracellular space] => 1,2-Diacyl-sn-glycerol dioctadecanoyl [cytosol]

117. Chloride/proton antiport
   H+ [cytosol] + 2 Cl- [extracellular space] => H+ [extracellular space] + 2 Cl- [cytosol]

118. Transport of Fe2+
   H+ [extracellular space] + Fe2+ [extracellular space] => H+ [cytosol] + Fe2+ [cytosol]

119. Na+/Proline-L symporter
   L-Proline [extracellular space] + Na+ [extracellular space] <=> L-Proline [cytosol] + Na+ [cytosol]
   Genes: WP_076851418.1

120. L-proline transport via diffusion (extracellular to periplasm)
   L-Proline [cytosol] <=> L-Proline [extracellular space]
   Genes: WP_060563133.1

121. L-proline transport in via proton symport
   H+ [extracellular space] + L-Proline [extracellular space] <=> H+ [cytosol] + L-Proline [cytosol]
   Genes: WP_060563133.1

122. Copper transport via ABC system
   Cu2+ [extracellular space] + H2O [cytosol] + ATP [cytosol] => Cu2+ [cytosol] + ADP [cytosol] + Phosphate [cytosol] + H+ [cytosol]
   Genes: WP_077722135.1 or WP_176283527.1

123. Copper-transporting ATPase, EC 3.6.3.-, 3.6.3.4, 3.A.3.-.-
   H2O [cytosol] + ATP [cytosol] + Cu2+ [cytosol] => ADP [cytosol] + Phosphate [cytosol] + Cu2+ [extracellular space] + H+ [cytosol]
   Genes: WP_077722135.1 or WP_176283527.1

124. zinc transport via ABC system, EC 3.A.1.15.-, 7.2.2.s
   Zn2+ [extracellular space] + H2O [cytosol] + ATP [cytosol] => Zn2+ [cytosol] + ADP [cytosol] + Phosphate [cytosol] + H+ [cytosol]
   Genes: WP_003156655.1 or WP_003156653.1 or WP_071392600.1

125. ZN2t4
   K+ [extracellular space] + Zn2+ [cytosol] + H+ [extracellular space] <=> K+ [cytosol] + Zn2+ [extracellular space] + H+ [cytosol]
   Genes: WP_077721850.1

126. glucose/mannose:H+ permease
   D-Mannose [cytosol] + D-Glucose [extracellular space] + H+ [cytosol] <=> D-Glucose [cytosol] + H+ [extracellular space] + D-Mannose [extracellular space]
   Genes: WP_172615132.1

127. D-mannose transport in via proton symport
   H+ [extracellular space] + D-Mannose [extracellular space] <=> H+ [cytosol] + D-Mannose [cytosol]
   Genes: WP_172615132.1

128. magnesium transport in/out via permease (no H+), EC 1.A.35.-.-
   Mg [cytosol] <=> Mg [extracellular space]
   Genes: WP_003155549.1 or WP_003153082.1

129. Mg2+-importing ATPase, EC 3.6.3.2, 7.2.2.m
   H2O [cytosol] + ATP [cytosol] + Mg [extracellular space] => ADP [cytosol] + Phosphate [cytosol] + H+ [cytosol] + Mg [cytosol]

130. magnesium (Mg+2) transport in/out via proton antiport (periplasm)
   2 H+ [cytosol] + Mg [extracellular space] => 2 H+ [extracellular space] + Mg [cytosol]

131. cytochrome-c oxidase (H+/e- = 2), EC 1.9.3.1
   0.5 O2 [cytosol] + 6 H+ [cytosol] + 2 Cytochrome c2+ [cytosol] => H2O [cytosol] + 4 H+ [extracellular space] + 2 Cytochrome c3+ [cytosol]
   Genes: WP_007611227.1 and WP_003154484.1 and WP_003154482.1

132. cytochrome-c reductase (menaquinol 7: 3 protons), EC 1.10.2.2
   mql7 [cytosol] + H+ [cytosol] + 2 Cytochrome c3+ [cytosol] <=> Menaquinone 7 [cytosol] + 3 H+ [extracellular space] + 2 Cytochrome c2+ [cytosol]
   Genes: WP_003153485.1 and WP_003153484.1 and WP_003153486.1